GCF_000203855.3_ASM20385v3_genomic (zimmmermann-kogadeeva-group/GEMsembler): D-arabinose degradation I
Organism: an organism or community that the file does not name
4 reactions and 4 genes.

- H2O + NAD + Glycolaldehyde <-> 2 H+ + NADH + Glycolate in the cytosol. glycolaldehyde:NAD+ oxidoreductase (EC 1.2.1.21), encoded by NC_004567.2_2751340_2752707.
- ATP + L-Fuculose -> H+ + ADP + L-Fuculose1-phosphate in the cytosol. ATP:L-fuculose 1-phosphotransferase (EC 2.7.1.51), encoded by NC_004567.2_3176480_3174930 or NC_004567.2_3213663_3212224.
- L-Fuculose1-phosphate <-> Glycerone-phosphate + L-Lactaldehyde in the cytosol. L-Fuculose-1-phosphate lactaldehyde-lyase (EC 4.1.2.17), encoded by NC_004567.2_3219928_3220614.
- H2O + NAD + L-Lactaldehyde -> 2 H+ + NADH + L-Lactate in the cytosol. (S)-lactaldehyde:NAD+ oxidoreductase (EC 1.2.1.21), encoded by NC_004567.2_2751340_2752707.